Pathway: 2-Oxocarboxylic acid metabolism - Leptothrix cholodnii
KEGG pathway lch01210
Organism: Leptothrix cholodnii (Prokaryotes > Bacteria > Betaproteobacteria > Leptothrix)
The steps and any description are KEGG's general ones. This genome's genes are matched to them by orthology.
Class: Pathway map

Valine/isoleucine biosynthesis, pyruvate => valine / 2-oxobutanoate => isoleucine (module M00019, complete in this genome)
1) Pyruvate => (S)-2-Acetolactate. (S)-2-Acetolactate + CO2 <=> 2 Pyruvate (R00226, EC 2.2.1.6). Catalysed by acetolactate synthase I/II/III large subunit: Lcho_2893; acetolactate synthase I/III small subunit: Lcho_2892.
2) (S)-2-Acetolactate <=> 3-Hydroxy-3-methyl-2-oxobutanoic acid (R05071, EC 1.1.1.86). Catalysed by ketol-acid reductoisomerase: Lcho_2891.
3) 3-Hydroxy-3-methyl-2-oxobutanoic acid => (R)-2,3-Dihydroxy-3-methylbutanoate. (R)-2,3-Dihydroxy-3-methylbutanoate + NADP+ <=> 3-Hydroxy-3-methyl-2-oxobutanoic acid + NADPH + H+ (R04440, EC 1.1.1.86). Catalysed by ketol-acid reductoisomerase: Lcho_2891.
  Alternative to steps 2-3: (S)-2-Acetolactate => (R)-2,3-Dihydroxy-3-methylbutanoate. (R)-2,3-Dihydroxy-3-methylbutanoate + NADP+ <=> (S)-2-Acetolactate + NADPH + H+ (R04439, EC 1.1.1.86). Catalysed by ketol-acid reductoisomerase: Lcho_2891.
4) (R)-2,3-Dihydroxy-3-methylbutanoate => 3-Methyl-2-oxobutanoic acid. (R)-2,3-Dihydroxy-3-methylbutanoate <=> 3-Methyl-2-oxobutanoic acid + H2O (R04441, EC 4.2.1.9). Catalysed by dihydroxy-acid dehydratase: Lcho_1490.
5) 3-Methyl-2-oxobutanoic acid <=> L-Valine. L-Valine + 2-Oxoglutarate <=> 3-Methyl-2-oxobutanoic acid + L-Glutamate (R01214, EC 2.6.1.42). Catalysed by branched-chain amino acid aminotransferase: Lcho_1301.
6) New starting compound: 2-Oxobutanoate => (S)-2-Aceto-2-hydroxybutanoate. Pyruvate + 2-Oxobutanoate <=> (S)-2-Aceto-2-hydroxybutanoate + CO2 (R08648, EC 2.2.1.6). Catalysed by acetolactate synthase I/II/III large subunit: Lcho_2893; acetolactate synthase I/III small subunit: Lcho_2892.
7) (S)-2-Aceto-2-hydroxybutanoate <=> (R)-3-Hydroxy-3-methyl-2-oxopentanoate (R05069, EC 1.1.1.86). Catalysed by ketol-acid reductoisomerase: Lcho_2891.
8) (R)-3-Hydroxy-3-methyl-2-oxopentanoate => (R)-2,3-Dihydroxy-3-methylpentanoate. (R)-2,3-Dihydroxy-3-methylpentanoate + NADP+ <=> (R)-3-Hydroxy-3-methyl-2-oxopentanoate + NADPH + H+ (R05068, EC 1.1.1.86). Catalysed by ketol-acid reductoisomerase: Lcho_2891.
9) (R)-2,3-Dihydroxy-3-methylpentanoate => (S)-3-Methyl-2-oxopentanoic acid. (R)-2,3-Dihydroxy-3-methylpentanoate <=> (S)-3-Methyl-2-oxopentanoic acid + H2O (R05070, EC 4.2.1.9). Catalysed by dihydroxy-acid dehydratase: Lcho_1490.
10) (S)-3-Methyl-2-oxopentanoic acid <=> L-Isoleucine. L-Isoleucine + 2-Oxoglutarate <=> (S)-3-Methyl-2-oxopentanoic acid + L-Glutamate (R02199, EC 2.6.1.42). Catalysed by branched-chain amino acid aminotransferase: Lcho_1301.

Citrate cycle, first carbon oxidation, oxaloacetate => 2-oxoglutarate (module M00010, complete in this genome)
1) Oxaloacetate + Acetyl-CoA => Citrate. Citrate + CoA <=> Acetyl-CoA + H2O + Oxaloacetate (R00351, EC 2.3.3.1). Catalysed by citrate synthase: Lcho_2701.
2) Citrate => Isocitrate. Citrate <=> cis-Aconitate + H2O (R01325, EC 4.2.1.3). Catalysed by aconitate hydratase 2 / 2-methylisocitrate dehydratase: Lcho_2711. Then: Isocitrate <=> cis-Aconitate + H2O (R01900, EC 4.2.1.3). Catalysed by aconitate hydratase 2 / 2-methylisocitrate dehydratase: Lcho_2711. Alternatively: Citrate <=> Isocitrate (R01324, EC 4.2.1.3). Catalysed by aconitate hydratase 2 / 2-methylisocitrate dehydratase: Lcho_2711.
3) Isocitrate => 2-Oxoglutarate. Isocitrate + NADP+ <=> Oxalosuccinate + NADPH + H+ (R01899, EC 1.1.1.42). Catalysed by isocitrate dehydrogenase: Lcho_2769, Lcho_4382. Then: Oxalosuccinate <=> 2-Oxoglutarate + CO2 (R00268, EC 1.1.1.42). Catalysed by isocitrate dehydrogenase: Lcho_2769, Lcho_4382. Alternatively: Isocitrate + NADP+ <=> 2-Oxoglutarate + CO2 + NADPH + H+ (R00267, EC 1.1.1.42). Catalysed by isocitrate dehydrogenase: Lcho_2769, Lcho_4382. Alternatively: Isocitrate + NAD+ <=> 2-Oxoglutarate + CO2 + NADH + H+ (R00709, EC 1.1.1.41). Catalysed by isocitrate dehydrogenase (NAD+): Lcho_4250.

Ornithine biosynthesis, glutamate => ornithine (module M00028, complete in this genome)
1) L-Glutamate => N-Acetyl-L-glutamate. Acetyl-CoA + L-Glutamate <=> CoA + N-Acetyl-L-glutamate (R00259, EC 2.3.1.1). Catalysed by glutamate N-acetyltransferase / amino-acid N-acetyltransferase: Lcho_0746; amino-acid N-acetyltransferase: Lcho_2228.
2) N-Acetyl-L-glutamate => N-Acetyl-L-glutamate 5-phosphate. ATP + N-Acetyl-L-glutamate <=> ADP + N-Acetyl-L-glutamate 5-phosphate (R02649, EC 2.7.2.8). Catalysed by acetylglutamate kinase: Lcho_0539.
3) N-Acetyl-L-glutamate 5-phosphate => N-Acetyl-L-glutamate 5-semialdehyde. N-Acetyl-L-glutamate 5-semialdehyde + Orthophosphate + NADP+ <=> N-Acetyl-L-glutamate 5-phosphate + NADPH + H+ (R03443, EC 1.2.1.38). Catalysed by N-acetyl-gamma-glutamyl-phosphate reductase: Lcho_0196.
4) N-Acetyl-L-glutamate 5-semialdehyde => N-Acetylornithine. N-Acetylornithine + 2-Oxoglutarate <=> N-Acetyl-L-glutamate 5-semialdehyde + L-Glutamate (R02283, EC 2.6.1.11). Catalysed by acetylornithine/N-succinyldiaminopimelate aminotransferase: Lcho_0906.
5) N-Acetylornithine => L-Ornithine. N-Acetylornithine + L-Glutamate <=> L-Ornithine + N-Acetyl-L-glutamate (R02282, EC 2.3.1.35). Catalysed by glutamate N-acetyltransferase / amino-acid N-acetyltransferase: Lcho_0746.

Leucine biosynthesis, 2-oxoisovalerate => 2-oxoisocaproate (module M00432, complete in this genome)
1) 3-Methyl-2-oxobutanoic acid + Acetyl-CoA => alpha-Isopropylmalate. alpha-Isopropylmalate + CoA <=> Acetyl-CoA + 3-Methyl-2-oxobutanoic acid + H2O (R01213, EC 2.3.3.13). Catalysed by 2-isopropylmalate synthase: Lcho_2888, Lcho_2889.
2) alpha-Isopropylmalate => (2R,3S)-3-Isopropylmalate. alpha-Isopropylmalate <=> 2-Isopropylmaleate + H2O (R03968, EC 4.2.1.33). Catalysed by 3-isopropylmalate/(R)-2-methylmalate dehydratase large subunit: Lcho_1675; 3-isopropylmalate/(R)-2-methylmalate dehydratase small subunit: Lcho_1676. Then: (2R,3S)-3-Isopropylmalate <=> 2-Isopropylmaleate + H2O (R04001, EC 4.2.1.33). Catalysed by 3-isopropylmalate/(R)-2-methylmalate dehydratase large subunit: Lcho_1675; 3-isopropylmalate/(R)-2-methylmalate dehydratase small subunit: Lcho_1676.
3) (2R,3S)-3-Isopropylmalate => 4-Methyl-2-oxopentanoate. (2R,3S)-3-Isopropylmalate + NAD+ <=> (2S)-2-Isopropyl-3-oxosuccinate + NADH + H+ (R04426, EC 1.1.1.85). Catalysed by 3-isopropylmalate dehydrogenase: Lcho_1677. Then: 4-Methyl-2-oxopentanoate + CO2 <=> (2S)-2-Isopropyl-3-oxosuccinate (R01652). Non-enzymatic.

Isoleucine biosynthesis, pyruvate => 2-oxobutanoate (module M00535, partly present)
1) Pyruvate => (R)-2-Methylmalate. Reaction R07399. No gene is listed for this step.
2) (R)-2-Methylmalate => 2-Methylmaleate. (R)-2-Methylmalate <=> 2-Methylmaleate + H2O (R03896, EC 4.2.1.35). Catalysed by 3-isopropylmalate/(R)-2-methylmalate dehydratase large subunit: Lcho_1675; 3-isopropylmalate/(R)-2-methylmalate dehydratase small subunit: Lcho_1676.
3) 2-Methylmaleate => D-erythro-3-Methylmalate. 2-Methylmaleate + H2O <=> D-erythro-3-Methylmalate (R03898, EC 4.2.1.35). Catalysed by 3-isopropylmalate/(R)-2-methylmalate dehydratase large subunit: Lcho_1675; 3-isopropylmalate/(R)-2-methylmalate dehydratase small subunit: Lcho_1676.
4) D-erythro-3-Methylmalate => 2-Oxobutanoate. 2-Oxobutanoate + CO2 + NADH + H+ <=> D-erythro-3-Methylmalate + NAD+ (R00994, EC 1.1.1.85). Catalysed by 3-isopropylmalate dehydrogenase: Lcho_1677.

Further reactions
  L-Aspartate => 4-Phospho-L-aspartate. ATP + L-Aspartate <=> ADP + 4-Phospho-L-aspartate (R00480, EC 2.7.2.4). Catalysed by aspartate kinase: Lcho_1674.
  4-Phospho-L-aspartate => L-Aspartate 4-semialdehyde. L-Aspartate 4-semialdehyde + Orthophosphate + NADP+ <=> 4-Phospho-L-aspartate + NADPH + H+ (R02291, EC 1.2.1.11). Catalysed by aspartate-semialdehyde dehydrogenase: Lcho_1678.
  2-Oxoglutarate <=> L-Glutamate. L-Alanine + 2-Oxoglutarate <=> Pyruvate + L-Glutamate (R00258, EC 2.6.1.2). Catalysed by alanine-synthesizing transaminase: Lcho_2026.
  2-Oxoglutarate => Succinyl-CoA. 2-Oxoglutarate + CoA + NAD+ <=> Succinyl-CoA + CO2 + NADH + H+ (R08549, EC 1.2.1.105). Catalysed by 2-oxoglutarate dehydrogenase E1 component: Lcho_2884; dihydrolipoyl dehydrogenase: Lcho_1648, Lcho_2881; 2-oxoglutarate dehydrogenase E2 component (dihydrolipoamide succinyltransferase): Lcho_2883.
  2-Oxoadipate => Glutaryl-CoA. 2-Oxoadipate + CoA + NAD+ <=> Glutaryl-CoA + CO2 + NADH + H+ (R01933, EC 1.2.1.-). Catalysed by dihydrolipoyl dehydrogenase: Lcho_1648, Lcho_2881; 2-oxoglutarate dehydrogenase E2 component (dihydrolipoamide succinyltransferase): Lcho_2883.
  2-Oxoadipate <=> L-2-Aminoadipate. L-2-Aminoadipate + 2-Oxoglutarate <=> 2-Oxoadipate + L-Glutamate (R01939, EC 2.6.1.39). Catalysed by 2-aminoadipate transaminase: Lcho_3539.
  Pyruvate => Acetyl-CoA. Pyruvate + CoA + NAD+ <=> Acetyl-CoA + CO2 + NADH + H+ (R00209, EC 1.2.1.104). Catalysed by pyruvate dehydrogenase E1 component: Lcho_1646; dihydrolipoyl dehydrogenase: Lcho_1648, Lcho_2881; pyruvate dehydrogenase E2 component (dihydrolipoyllysine-residue acetyltransferase): Lcho_1647.
  Pyruvate => Acetyl-CoA. 2 Reduced ferredoxin + Acetyl-CoA + CO2 + 2 H+ <=> 2 Oxidized ferredoxin + Pyruvate + CoA (R01196, EC 1.2.7.1). Catalysed by pyruvate ferredoxin oxidoreductase alpha subunit: Lcho_2150; pyruvate ferredoxin oxidoreductase beta subunit: Lcho_2151; pyruvate ferredoxin oxidoreductase gamma subunit: Lcho_2149.
  3-Methyl-2-oxobutanoic acid => 2-Methylpropanoyl-CoA. 3-Methyl-2-oxobutanoic acid + CoA + NAD+ <=> 2-Methylpropanoyl-CoA + CO2 + NADH + H+ (R01210, EC 1.2.1.25). Catalysed by dihydrolipoyl dehydrogenase: Lcho_1648, Lcho_2881.
  2-Oxobutanoate => Propanoyl-CoA. 2 Oxidized ferredoxin + 2-Oxobutanoate + CoA <=> 2 Reduced ferredoxin + Propanoyl-CoA + CO2 + 2 H+ (R01199, EC 1.2.7.1). Catalysed by pyruvate ferredoxin oxidoreductase alpha subunit: Lcho_2150; pyruvate ferredoxin oxidoreductase beta subunit: Lcho_2151; pyruvate ferredoxin oxidoreductase gamma subunit: Lcho_2149.
  2-Oxobutanoate <=> (S)-2-Aminobutanoate. (S)-2-Aminobutanoate + 2-Oxoglutarate <=> 2-Oxobutanoate + L-Glutamate (R10991, EC 2.6.1.42). Catalysed by branched-chain amino acid aminotransferase: Lcho_1301.
  (S)-3-Methyl-2-oxopentanoic acid => (S)-2-Methylbutanoyl-CoA. (S)-3-Methyl-2-oxopentanoic acid + CoA + NAD+ <=> (S)-2-Methylbutanoyl-CoA + CO2 + NADH + H+ (R03171, EC 1.2.1.25). Catalysed by dihydrolipoyl dehydrogenase: Lcho_1648, Lcho_2881.
  alpha-Isopropylmalate => (2R,3S)-3-Isopropylmalate. (2R,3S)-3-Isopropylmalate <=> alpha-Isopropylmalate (R10170, EC 4.2.1.33). Catalysed by 3-isopropylmalate/(R)-2-methylmalate dehydratase large subunit: Lcho_1675; 3-isopropylmalate/(R)-2-methylmalate dehydratase small subunit: Lcho_1676.
  (2R,3S)-3-Isopropylmalate => 4-Methyl-2-oxopentanoate. (2R,3S)-3-Isopropylmalate + NAD+ <=> 4-Methyl-2-oxopentanoate + CO2 + NADH + H+ (R10052, EC 1.1.1.85). Catalysed by 3-isopropylmalate dehydrogenase: Lcho_1677.
  4-Methyl-2-oxopentanoate <=> L-Leucine. L-Leucine + 2-Oxoglutarate <=> 4-Methyl-2-oxopentanoate + L-Glutamate (R01090, EC 2.6.1.42). Catalysed by branched-chain amino acid aminotransferase: Lcho_1301.
  4-Methyl-2-oxopentanoate => 3-Methylbutanoyl-CoA. 4-Methyl-2-oxopentanoate + CoA + NAD+ <=> 3-Methylbutanoyl-CoA + CO2 + NADH + H+ (R01651, EC 1.2.1.25). Catalysed by dihydrolipoyl dehydrogenase: Lcho_1648, Lcho_2881.
  L-Alanine <=> Pyruvate. L-Alanine + Glyoxylate <=> Pyruvate + Glycine (R00369, EC 2.6.1.-). Catalysed by 2-aminoadipate transaminase: Lcho_3539.
  2-(2'-Methylthio)ethylmalic acid <=> 3-(2'-Methylthio)ethylmalic acid (R08620, EC 4.2.1.170). Catalysed by 3-isopropylmalate/(R)-2-methylmalate dehydratase large subunit: Lcho_1675.
  Links 2-Oxo-5-methylthiopentanoic acid and Homomethionine. 2-Oxo-5-methylthiopentanoic acid + L-Amino acid <=> Homomethionine + 2-Oxo acid (R08622, EC 2.6.1.-). Catalysed by branched-chain amino acid aminotransferase: Lcho_1301.
  2-(3'-Methylthio)propylmalic acid <=> 3-(3'-Methylthio)propylmalic acid (R08624, EC 4.2.1.170). Catalysed by 3-isopropylmalate/(R)-2-methylmalate dehydratase large subunit: Lcho_1675.
  Links 2-Oxo-6-methylthiohexanoic acid and Dihomomethionine. 2-Oxo-6-methylthiohexanoic acid + L-Amino acid <=> Dihomomethionine + 2-Oxo acid (R08626, EC 2.6.1.-). Catalysed by branched-chain amino acid aminotransferase: Lcho_1301.
  2-(4'-Methylthio)butylmalic acid <=> 3-(4'-Methylthio)butylmalic acid (R08628, EC 4.2.1.170). Catalysed by 3-isopropylmalate/(R)-2-methylmalate dehydratase large subunit: Lcho_1675.
  2-(5'-Methylthio)pentylmalic acid <=> 3-(5'-Methylthio)pentylmalic acid (R08634, EC 4.2.1.170). Catalysed by 3-isopropylmalate/(R)-2-methylmalate dehydratase large subunit: Lcho_1675.
  2-(6'-Methylthio)hexylmalic acid <=> 3-(6'-Methylthio)hexylmalic acid (R08641, EC 4.2.1.170). Catalysed by 3-isopropylmalate/(R)-2-methylmalate dehydratase large subunit: Lcho_1675.
  2-(7'-Methylthio)heptylmalic acid <=> 3-(7'-Methylthio)heptylmalic acid (R08645, EC 4.2.1.170). Catalysed by 3-isopropylmalate/(R)-2-methylmalate dehydratase large subunit: Lcho_1675.

Modules complete in this genome
  Valine/isoleucine biosynthesis, pyruvate => valine / 2-oxobutanoate => isoleucine (M00019)
  Ornithine biosynthesis, glutamate => ornithine (M00028)
  Citrate cycle, first carbon oxidation, oxaloacetate => 2-oxoglutarate (M00010)
  Citrate cycle, second carbon oxidation, 2-oxoglutarate => oxaloacetate (M00011)
  Leucine biosynthesis, 2-oxoisovalerate => 2-oxoisocaproate (M00432)
  Pyruvate oxidation, pyruvate => acetyl-CoA (M00307)
